A KEGG organism pathway
Organism: Methanoculleus bourgensis MS2 (Prokaryotes > Archaea > Methanobacteriota > Methanoculleus)
Genes are placed on KEGG's reference pathway by orthology. The organism may not use every step.

[Reaction sequence 1]
1. Starch => D-Glucose 1-phosphate. Starch + Orthophosphate <=> Amylose + D-Glucose 1-phosphate (R02111, EC 2.4.1.1). Catalysed by glycogen phosphorylase: malP (BN140_2170), BN140_2275, BN140_2594; 4-alpha-glucanotransferase: malQ (BN140_2209), BN140_2273.
2. D-Glucose 1-phosphate <=> D-Glucose 6-phosphate (R08639, EC 5.4.2.2). Catalysed by phosphomannomutase / phosphoglucomutase: manB (BN140_1119).

[Further reactions]
* Amylose <=> Starch (R02110, EC 2.4.1.18). Catalysed by 1,4-alpha-glucan branching enzyme: glgB (BN140_2271).
* D-Glucose => D-Glucose 6-phosphate. ATP + D-Glucose <=> ADP + D-Glucose 6-phosphate (R00299, EC 2.7.1.2). Catalysed by glucokinase: BN140_2598.
* D-Glucose + ADP-glucose => alpha,alpha-Trehalose. ADP-glucose + D-Glucose <=> alpha,alpha-Trehalose + ADP (R08946, EC 2.4.1.245). Catalysed by trehalose synthase: BN140_0244, BN140_0628, BN140_1261.
* D-Glucose + UDP-glucose => alpha,alpha-Trehalose. UDP-glucose + D-Glucose <=> alpha,alpha-Trehalose + UDP (R11306, EC 2.4.1.245). Catalysed by trehalose synthase: BN140_0244, BN140_0628, BN140_1261.
* D-Glucose 6-phosphate <=> D-Fructose 6-phosphate (R00771, EC 5.3.1.9). Catalysed by glucose-6-phosphate isomerase, archaeal: gpi1 (BN140_0446), gpi3 (BN140_2096).
* UDP-glucose + D-Glucose 6-phosphate => alpha,alpha'-Trehalose 6-phosphate. UDP-glucose + alpha-D-Glucose 6-phosphate <=> UDP + alpha,alpha'-Trehalose 6-phosphate (R02737, EC 2.4.1.15). Catalysed by trehalose 6-phosphate synthase/phosphatase: BN140_1446.
* alpha,alpha'-Trehalose 6-phosphate => alpha,alpha-Trehalose. alpha,alpha'-Trehalose 6-phosphate + H2O <=> alpha,alpha-Trehalose + Orthophosphate (R02778, EC 3.1.3.12). Catalysed by trehalose 6-phosphate synthase/phosphatase: BN140_1446.
* D-Glucose 1-phosphate + ADP-glucose => alpha-Maltose 1-phosphate. ADP-glucose + D-Glucose 1-phosphate <=> ADP + alpha-Maltose 1-phosphate (R11530, EC 2.4.1.342). Catalysed by alpha-maltose-1-phosphate synthase: BN140_1787.
* Starch <=> Dextrin + Maltose (R02112, EC 3.2.1.1). Catalysed by alpha-amylase: amyA (BN140_2269).
* Maltose => D-Glucose + Amylose. Amylose + n D-Glucose <=> n Maltose (R05196, EC 2.4.1.25). Catalysed by 4-alpha-glucanotransferase: malQ, BN140_2273.
* Maltodextrin => Maltose. Maltodextrin + H2O <=> Maltose (R11262, EC 3.2.1.1). Catalysed by alpha-amylase: amyA.

[Compounds on the reference map, across all species]
UDP-glucose; D-Glucose; D-Fructose 6-phosphate; Sucrose; D-Glucose 6-phosphate; D-Fructose; D-Glucose 1-phosphate; Cellobiose; Maltose; Isomaltose; Starch; Dextran; GDP-glucose; ADP-glucose; CDP-glucose; beta-D-Glucose 1-phosphate; alpha,alpha'-Trehalose 6-phosphate; Amylose; Dextrin; Cellulose; beta-D-Glucoside; 1,3-beta-D-Glucan; Cyclomaltodextrin; alpha,alpha-Trehalose; alpha-D-Glucose 1,6-bisphosphate; Levanbiose; Cellodextrin; Maltodextrin; Sucrose 6'-phosphate; Maltose 6'-phosphate; (2,1-beta-D-Fructosyl)n; 6-Phospho-beta-D-glucosyl-(1,4)-D-glucose; 3-Ketosucrose; Levan; 1-alpha-D-[(1->4)-alpha-D-Glucosyl](n-1)-alpha-D-glucopyranoside; Sucrose 6-phosphate; alpha-Maltose 1-phosphate

Name of this pathway: Starch and sucrose metabolism - Methanoculleus bourgensis MS2
KEGG pathway mbg00500
Class: Metabolism > Carbohydrate metabolism

[Related pathways]
* Glycolysis / Gluconeogenesis; Amino sugar and nucleotide sugar metabolism
